One subsystem of Path2Models BMID000000141685, a genome-scale metabolic model of Vibrio furnissii (strain DSM 14383 / NCTC 11218): 3 reactions and 3 genes.
The model assigns no subsystems; reactions are grouped by the KEGG pathway of their KEGG reaction, so a group may be only a fragment of its pathway. Arrows are two-way because the pipeline did not curate directions.

1. retinol:NAD+ oxidoreductase, EC 1.1.1.1, 1.1.1.105
   H(+) + NADH(2-) + retinal <-> all-trans-retinol + NAD(+)  (intracellular)
   Genes: vfu_A02719
   KEGG R02124

2. retinol: NADP+ oxidoreductase, EC 1.1.1.-, 1.1.1.105, 1.1.1.300
   H(+) + retinal + NADPH <-> all-trans-retinol + NADP(+)  (intracellular)
   Genes: vfu_A02719
   KEGG R08379

3. retinyl-palmitate palmitohydrolase, EC 3.1.1.-, 3.1.1.1, 3.1.1.13, 3.1.1.21, 3.1.1.3, 3.1.1.64
   H2O + all-trans-retinyl palmitate <-> H(+) + palmitate + all-trans-retinol  (intracellular)
   Genes: MetaCyc_GHFS_4527_MONOMER or MetaCyc_GHFS_537_MONOMER
   KEGG R02368

Genes: vfu_A02719, MetaCyc_GHFS_4527_MONOMER, MetaCyc_GHFS_537_MONOMER

Subsystem: Retinol metabolism